Streptomycin biosynthesis in Deinococcus deserti (strain VCD115 / DSM 17065 / LMG 22923)
Subsystem of Path2Models BMID000000140386, a genome-scale metabolic model of Deinococcus deserti (strain VCD115 / DSM 17065 / LMG 22923). It holds 8 reactions and 19 genes.
The model assigns no subsystems; reactions are grouped by the KEGG pathway of their KEGG reaction, so a group may be only a fragment of its pathway. Arrows are two-way because the pipeline did not curate directions.

1. ATP:D-glucose 6-phosphotransferase, EC 2.7.1.1, 2.7.1.2
   H(+) + beta-D-glucose 6-phosphate(2-) + ADP <-> ATP + D-glucopyranose  (intracellular)
   Genes: Deide_01030

2. dTDP-6-deoxy-L-talose:NADP+ 4-oxidoreductase, EC 1.1.1.133, 1.1.1.134
   H(+) + dTDP-4-dehydro-6-deoxy-L-mannose(2-) + NADPH <-> NADP(+) + dTDP-6-deoxy-beta-L-mannose  (intracellular)
   Genes: Deide_20253 or Deide_2p00360 or MetaCyc_GHOM_3309_MONOMER or MetaCyc_GHOM_2293_MONOMER

3. dTDP-4-dehydro-6-deoxy-D-glucose 3,5-epimerase, EC 5.1.3.13
   dTDP-4-dehydro-6-deoxy-L-mannose(2-) <-> dTDP-4-dehydro-6-deoxy-alpha-D-glucose  (intracellular)
   Genes: Deide_20315 or MetaCyc_GHOM_2305_MONOMER

4. dTDPglucose 4,6-hydro-lyase, EC 4.2.1.46
   H2O + dTDP-4-dehydro-6-deoxy-alpha-D-glucose <-> dTDP-alpha-D-glucose  (intracellular)
   Genes: Deide_20317 or MetaCyc_GHOM_2307_MONOMER

5. dTTP:alpha-D-glucose-1-phosphate thymidylyltransferase, EC 2.7.7.24, 2.7.7.33
   H(+) + diphosphate(3-) + dTDP-alpha-D-glucose <-> H(+) + dTTP(3-) + alpha-D-glucose 1-phosphate(2-)  (intracellular)
   Genes: Deide_20316 or Deide_2p00200 or MetaCyc_GHOM_3293_MONOMER or MetaCyc_GHOM_2176_MONOMER or MetaCyc_GHOM_2306_MONOMER

6. alpha-D-Glucose 1-phosphate 1,6-phosphomutase, EC 5.4.2.2, 5.4.2.5
   beta-D-glucose 6-phosphate(2-) <-> alpha-D-glucose 1-phosphate(2-)  (intracellular)
   Genes: Deide_07380

7. 1D-myo-inositol-3-phosphate lyase (isomerizing), EC 5.5.1.4
   beta-D-glucose 6-phosphate(2-) <-> 1D-myo-inositol 3-phosphate(2-)  (intracellular)

8. 1D-myo-Inositol 3-phosphate phosphohydrolase, EC 3.1.3.25
   H2O + 1D-myo-inositol 3-phosphate(2-) <-> myo-inositol + phosphate  (intracellular)
   Genes: Deide_12870 or Deide_16730 or MetaCyc_GHOM_1460_MONOMER or MetaCyc_GHOM_1899_MONOMER